Cardiolipin Biosynthesis CL(a-13:0/16:0/i-17:0/i-17:0) (SMP0234814)

Organism: Homo sapiens
Category: Metabolite Pathway / Metabolic

Description:
Cardiolipin (CL) is an important component of the inner mitochondrial membrane where it constitutes about 20% of the total lipid composition. It is essential for the optimal function of numerous enzymes that are involved in mitochondrial energy metabolism (Wikipedia). Cardiolipin biosynthesis occurs mainly in the mitochondria, but there also exists an alternative synthesis route for CDP-diacylglycerol that takes place in the endoplasmic reticulum. This second route may supplement this pathway. All membrane-localized enzymes are coloured dark green in the image. First, dihydroxyacetone phosphate (or glycerone phosphate) from glycolysis is used by the cytosolic enzyme glycerol-3-phosphate dehydrogenase [NAD(+)] to synthesize sn-glycerol 3-phosphate. Second, the mitochondrial outer membrane enzyme glycerol-3-phosphate acyltransferase esterifies an acyl-group to the sn-1 position of sn-glycerol 3-phosphate to form 1-acyl-sn-glycerol 3-phosphate (lysophosphatidic acid or LPA). Third, the enzyme 1-acyl-sn-glycerol-3-phosphate acyltransferase converts LPA into phosphatidic acid (PA or 1,2-diacyl-sn-glycerol 3-phosphate) by esterifying an acyl-group to the sn-2 position of the glycerol backbone. PA is then transferred to the inner mitochondrial membrane to continue cardiolipin synthesis. Fourth, magnesium-dependent phosphatidate cytidylyltransferase catalyzes the conversion of PA into CDP-diacylglycerol. Fifth, CDP-diacylglycerol--glycerol-3-phosphate 3-phosphatidyltransferase synthesizes phosphatidylglycerophosphate (PGP). Sixth, phosphatidylglycerophosphatase and protein-tyrosine phosphatase dephosphorylates PGP to form phosphatidylglycerol (PG). Last, cardiolipin synthase catalyzes the synthesis of cardiolipin by transferring a phosphatidyl group from a second CDP-diacylglycerol to PG. It requires a divalent metal cation cofactor.

Reactions among these elements:
1. Dihydroxyacetone phosphate + NADH => Glycerol 3-phosphate + NAD; enzyme: Glycerol-3-phosphate dehydrogenase [NAD(+)], cytoplasmic (GPD1)
2. Anteisotridecanoyl-CoA + Glycerol 3-phosphate => Coenzyme A + LysoPA(a-13:0/0:0); enzyme: Glycerol-3-phosphate acyltransferase (GPAM)

Proteins:
Glycerol-3-phosphate dehydrogenase [NAD(+)], cytoplasmic (GPD1, P21695); 1-Acyl-sn-glycerol-3-phosphate acyltransferase epsilon (AGPAT5, Q9NUQ2); Phosphatidate cytidylyltransferase 2 (CDS2, O95674); CDP-diacylglycerol--glycerol-3-phosphate 3-phosphatidyltransferase, mitochondrial (PGS1, Q32NB8); Phosphatidylglycerophosphatase and protein-tyrosine phosphatase 1 (PTPMT1, Q8WUK0); Cardiolipin synthase (CRLS1, Q9UJA2); Glycerol-3-phosphate acyltransferase

Genes in the diagram:
GPAM

Metabolites:
Anteisotridecanoyl-CoA; CDP-DG(i-17:0/i-17:0); Coenzyme A; Cytidine monophosphate; Cytidine triphosphate; Dihydroxyacetone phosphate; Glycerol 3-phosphate; Hydrogen Ion; LysoPA(a-13:0/0:0); NAD; NADH; PG(16:0/16:0); Phosphate; Pyrophosphate; Water

References:
PMID 16678169, PMID 21173190, PMID 22409430, PMID 16460752, PMID 24549054, PMID 7772607, PMID 14702039, PMID 17974005